GCA_001314995.1 (dienerlab/2026_strain_course): ethylmalonyl-CoA pathway
Organism: an organism or community that the file does not name
11 reactions and 5 genes.

reaction | equation | compartment | EC | gene rule | PMID
rxn00934_c0: (S)-Malate:CoA ligase (ADP-forming) | ATP + CoA + L-Malate -> ADP + Phosphate + Malyl-CoA | cytosol | 6.2.1.9 | CP012938_1_818 and CP012938_1_819 | -
rxn01996_c0: Methylmalonyl-CoA epimerase | L-methylmalonyl-CoA <-> D-methylmalonyl-CoA | cytosol | 5.1.99.1 | - | -
rxn06038_c0: (3R)-3-Hydroxyacyl-CoA:NADP+ oxidoreductase | NADP + (R)-3-Hydroxyacyl-CoA <-> H+ + NADPH + 3-Oxoacyl-CoA | cytosol | 1.1.1.36 | CP012938_1_2075 | -
rxn11381_c0: 3_Hydroxybutyryl_CoA_reductase | NAD + M_3_Hydroxybutyryl_CoA <-> 2 H+ + NADH + Acetoacetyl-CoA | cytosol | 1.1.1.36 | CP012938_1_2075 or CP012938_1_3838 or CP012938_1_4009 | -
rxn01453_c0: (R)-3-Hydroxybutanoyl-CoA:NADP+ oxidoreductase | H+ + NADPH + Acetoacetyl-CoA -> NADP + (R)-3-Hydroxybutanoyl-CoA | cytosol | 1.1.1.36 | CP012938_1_2075 or CP012938_1_3838 or CP012938_1_4009 | -
rxn03861_c0: (S)-3-Hydroxybutanoyl-CoA:NADP+ oxidoreductase | 2 H+ + NADPH + Acetoacetyl-CoA -> NADP + 3-Hydroxybutanoyl-CoA | cytosol | 1.1.1.36 | CP012938_1_2075 or CP012938_1_3838 or CP012938_1_4009 | -
rxn12767_c0: (3R)-3-Hydroxyacyl-CoA:NADP+ oxidoreductase | H+ + NADPH + 3-Oxodecanoyl-CoA <-> NADP + (R)-Hydroxydecanoyl-CoA | cytosol | 1.1.1.36 | CP012938_1_2075 or CP012938_1_3838 or CP012938_1_4009 | -
rxn12768_c0: (R)-Hydroxyacyl-CoA:NADP oxidoreductase | H+ + NADPH + 3-Oxododecanoyl-CoA <-> NADP + (R)-3-Hydroxydodecanoyl-CoA | cytosol | 1.1.1.36 | CP012938_1_2075 or CP012938_1_3838 or CP012938_1_4009 | -
rxn12769_c0: (3R)-3-Hydroxyacyl-CoA:NADP+ oxidoreductase | H+ + NADPH + 3-Oxotetradecanoyl-CoA <-> NADP + (R)-3-hydroxytetradecanoyl-coa | cytosol | 1.1.1.36 | CP012938_1_2075 or CP012938_1_3838 or CP012938_1_4009 | -
rxn12770_c0: (3R)-3-Hydroxyacyl-CoA:NADP+ oxidoreductase | H+ + NADPH + 3-Oxohexanoyl-CoA <-> NADP + (R)-Hydroxyhexanoyl-CoA | cytosol | 1.1.1.36 | CP012938_1_2075 or CP012938_1_3838 or CP012938_1_4009 | -
rxn12771_c0: (3R)-3-Hydroxyacyl-CoA:NADP+ oxidoreductase | H+ + NADPH + 3-Oxooctanoyl-CoA <-> NADP + (R)-Hydroxyoctanoyl-CoA | cytosol | 1.1.1.36 | CP012938_1_2075 or CP012938_1_3838 or CP012938_1_4009 | -

Genes: CP012938_1_818, CP012938_1_819, CP012938_1_2075, CP012938_1_3838, CP012938_1_4009